blankName (saracardoso/Metabolic_Models): Pentose phosphate pathway
Organism: Homo sapiens
29 reactions and 29 genes.

- ribose-5-phosphate ⇌ ribulose-5-phosphate in the endoplasmic reticulum. MAR04351 (EC 5.3.1.6), encoded by RPIA. PMID 14690456, 14988808, 15234337, 2843500.
- ribose-1-phosphate ⇌ ribose-5-phosphate in the cytosol. MAR04354 (EC 5.4.2.2, 5.4.2.7), encoded by PGM1 or PGM2. PMID 14953458, 3023765, 5769188, 8050998.
- ATP + ribose-5-phosphate → AMP + H+ + PRPP in the cytosol. MAR04052 (EC 2.7.6.1), encoded by PRPS2 or PRPS1 or PRPS1L1. PMID 11101685, 7572345.
- ADP + H+ + ribose-5-phosphate ⇌ ATP + ribose in the cytosol. MAR04350 (EC 2.7.1.15), encoded by BABAM2 or RBKS. PMID 13295274, 17618002.
- H+ + NADH + ribose ⇌ NAD+ + ribitol in the cytosol. MAR04841 (EC 1.2.1.5), encoded by ALDH3B1 or ALDH3A1 or ALDH3B2 or ALDH1A3. PMID 15234337.
- ribose-5-phosphate ⇌ ribulose-5-phosphate in the cytosol. MAR04352 (EC 5.3.1.6), encoded by RPIA. PMID 14690456, 14988808, 15234337, 2843500.
- 2 ribulose-5-phosphate ⇌ 2 D-xylulose-5-phosphate in the cytosol. Ribulose 5-Phosphate 3-Epimerase (EC 5.1.3.1), encoded by RPE. PMID 4382012, 13575411.
- D-xylulose-5-phosphate + erythrose-4-phosphate ⇌ fructose-6-phosphate + GAP in the cytosol. MAR04404 (EC 2.2.1.1), encoded by TKTL1 or TKTL2 or TKT. PMID 234468, 2495942, 2843500, 3089282, 5141430, 7115375, 7154948, 9924800.
- GAP + sedoheptulose-7-phosphate ⇌ erythrose-4-phosphate + fructose-6-phosphate in the cytosol. MAR04565 (EC 2.2.1.2), encoded by TALDO1. PMID 8549825.
- 2-deoxy-D-ribose-5-phosphate ⇌ acetaldehyde + GAP in the cytosol. MAR04398 (EC 4.1.2.4), encoded by DERA. PMID 4989681, 9226884.
- D-xylulose-5-phosphate + ribose-5-phosphate ⇌ GAP + sedoheptulose-7-phosphate in the cytosol. MAR04501 (EC 2.2.1.1), encoded by TKTL1 or TKTL2 or TKT. PMID 13385248, 2495942.
- D-xylulose-5-phosphate → ribulose-5-phosphate in the cytosol. MAR04477 (EC 5.1.3.1), encoded by RPE or RPEL1. PMID 15234337, 234468, 2843500. Closed in the default model.
- ADP + H+ + sedoheptulose-1,7-bisphosphate → ATP + sedoheptulose-7-phosphate in the cytosol. MAR04567 (EC 2.7.1.11), encoded by PFKP or PFKL or PFKM. PMID 4084320, 4272358. Closed in the default model.
- H+ + sedoheptulose-1,7-bisphosphate + UDP → sedoheptulose-7-phosphate + UTP in the cytosol. MAR04568 (EC 2.7.1.11), encoded by PFKP or PFKL or PFKM. PMID 11945275. Closed in the default model.
- 2-deoxy-D-ribose-1-phosphate ⇌ 2-deoxy-D-ribose-5-phosphate in the cytosol. MAR04710 (EC 5.4.2.7), encoded by PGM2 or ST20. PMID 3023765.
- ATP + deoxyribose → 2-deoxy-D-ribose-5-phosphate + ADP + H+ in the cytosol. MAR08074 (EC 2.7.1.15), encoded by BABAM2 or RBKS. Closed in the default model.
- NAD+ + D-Arabitol ⇌ H+ + L-xylulose + NADH in the cytosol. L-Arabinitol 4-Dehydrogenase (EC 3.1.1.4), no gene assigned. PMID 16435225.
- H2O + Glycyl-Phenylalanine → glycine + phenylalanine in the cytosol. Hydrolysis of Glycylphenylalanine, no gene assigned. Closed in the default model.
- glucose-6-phosphate + NADP+ → glucono-1,5-lactone-6-phosphate + H+ + NADPH in the endoplasmic reticulum. MAR04304 (EC 1.1.1.49), encoded by G6PD. PMID 15774558, 16756494, 2753047, 4169027.
- glucono-1,5-lactone-6-phosphate + H2O → 6-phospho-D-gluconate + H+ in the endoplasmic reticulum. MAR04623 (EC 3.1.1.31), encoded by H6PD or PGLS. PMID 3858849, 3932573, 6852020, 971315.
- 6-phospho-D-gluconate + NADP+ → CO2 + NADPH + ribulose-5-phosphate in the endoplasmic reticulum. MAR04473 (EC 1.1.1.44), encoded by PGD. PMID 12398160, 1504088, 15558954, 16756494, 2753047, 3943305, 6212636, 7194116, 7225115, 7623792. Closed in the default model.
- glucono-1,5-lactone-6-phosphate + H+ + NADH ⇌ glucose-6-phosphate + NAD+ in the endoplasmic reticulum. MAR08653 (EC 3.1.1.31), encoded by H6PD or PGLS.
- glucono-1,5-lactone-6-phosphate + H+ + NADPH ⇌ glucose-6-phosphate + NADP+ in the cytosol. MAR04306 (EC 1.1.1.49), encoded by G6PD. PMID 15774558, 16756494, 2753047, 4169027.
- 3 glucose-6-phosphate + 3 NADP+ → 3 glucono-1,5-lactone-6-phosphate + 3 H+ + 3 NADPH in the cytosol. Glucose 6-Phosphate Dehydrogenase, encoded by G6PD. PMID 4382012, 13575411.
- glucono-1,5-lactone-6-phosphate + H2O → 6-phospho-D-gluconate + H+ in the cytosol. MAR04625 (EC 3.1.1.31), encoded by H6PD or PGLS. PMID 3858849, 3932573, 6852020, 971315.
- 6-phospho-D-gluconate + NADP+ → CO2 + NADPH + ribulose-5-phosphate in the cytosol. MAR04474 (EC 1.1.1.44), encoded by PGD. PMID 12398160, 1504088, 15558954, 16756494, 2753047, 3943305, 6212636, 7194116, 7225115, 7623792. Closed in the default model.
- 6-phospho-D-gluconate + ADP + H+ ⇌ ATP + D-gluconic acid in the cytosol. MAR04476 (EC 2.3.1.57), encoded by SAT1 or SAT2. PMID 10978316.
- 3 6-phospho-D-gluconate + 3 NADP+ → 3 CO2 + 3 NADPH + 3 ribulose-5-phosphate in the cytosol. Phosphogluconate Dehydrogenase (EC 1.1.1.44), encoded by PGD. PMID 4382012, 13575411. Closed in the default model.
- 3 glucono-1,5-lactone-6-phosphate + 3 H2O → 3 6-phospho-D-gluconate + 3 H+ in the cytosol. 6-Phosphogluconolactonase (EC 3.1.1.31), encoded by PGLS. PMID 4382012, 13575411.

Genes: PRPS2, PRPS1, PRPS1L1, G6PD, BABAM2, RBKS, RPIA, PGM1, PGM2, DERA, TKTL1, TKTL2, TKT, PGD, SAT1, SAT2, RPE, RPEL1, TALDO1, PFKP, PFKL, PFKM, H6PD, PGLS, ST20, ALDH3B1, ALDH3A1, ALDH3B2, ALDH1A3